One subsystem of AGORA2 Bacillus cereus BAG1X2 2, a genome-scale metabolic model of Bacillus cereus BAG1X2 2, version 2.01: 3 reactions and 4 genes.

reaction | equation | compartment | EC | gene rule | PMID
S-Adenosyl-L-methionine:unsaturated-phospholipid methyltransferase | S-Adenosyl-L-methionine + Phospholipid olefinic fatty acid <=> S-Adenosyl-L-homocysteine + proton + Phospholipid methylene fatty acid | cytosol | - | ICK_RS19895 or WP_001187668.1 | -
S-Adenosyl-L-methionine: Avermectin B2a aglycone methyltransferase | Avermectin B2a aglycone + S-Adenosyl-L-methionine <=> S-Adenosyl-L-homocysteine + Avermectin A2a aglycone + proton | cytosol | - | WP_016082457.1 or ICK_RS21375 | -
S-adenosyl-L-homocysteine:Norgalanthamine N-methyltransferase | S-Adenosyl-L-methionine + Epinorgalanthamine <=> S-Adenosyl-L-homocysteine + Galanthamine + proton | cytosol | - | WP_016082457.1 or ICK_RS21375 | -

Subsystem: Isoquinoline alkaloid biosynthesis